MetaDraft reactions usr-Ocremoris in an organism or community that the file does not name (part 2 of 3)
Subsystem of LC_model_v2.3 (Chrats-Melkonian/mi_cheese), a genome-scale metabolic model of an organism or community that the file does not name. It holds 528 reactions and 509 genes.

172. ketol acid reductoisomerase 2 Acetolactate, EC 1.1.1.86
   S 2 Aceto 2 hydroxybutanoate + H + Nicotinamide adenine dinucleotide phosphate reduced <-> R 2 3 Dihydroxy 3 methylpentanoate + NADP+  (cytosol)
   Genes: GJFDGODC_02080

173. pyruvate carboxylase, EC 6.4.1.1
   Pyruvate + ATP + Bicarbonate -> Phosphate + ADP + Oxaloacetate + H  (cytosol)
   Genes: GJFDGODC_02386

174. citrate synthase, EC 2.3.3.1, 2.3.3.16, 2.3.3.3
   Acetyl CoA + H2O + Oxaloacetate <-> Citrate + H + CoA  (cytosol)
   Genes: GJFDGODC_02387

175. aconitase, EC 4.2.1.3
   Citrate <-> Isocitrate  (cytosol)
   Genes: GJFDGODC_02388

176. dihydrodipicolinate synthase
   Pyruvate + L Aspartate 4 semialdehyde -> 2 H2O + H + 2 3 Dihydrodipicolinate  (cytosol)
   Genes: GJFDGODC_01603

177. dihydrodipicolinate reductase NADPH, EC 1.3.1.26
   2 3 Dihydrodipicolinate + Nicotinamide adenine dinucleotide phosphate reduced + H -> NADP+ + 2 3 4 5 Tetrahydrodipicolinate  (cytosol)
   Genes: GJFDGODC_01948

178. apolipoprotein N acyl transferase, EC 2.3.1.-, 2.3.1.89
   Acetyl CoA + H2O + 2 3 4 5 Tetrahydrodipicolinate <-> CoA + N Acetyl L 2 amino 6 oxopimelate  (cytosol)
   Genes: GJFDGODC_00606

179. tetrahydropicolinate succinylase, EC 2.3.1.117
   H2O + 2 3 4 5 Tetrahydrodipicolinate + Succinyl CoA -> CoA + N Succinyl 2 L amino 6 oxoheptanedioate  (cytosol)
   Genes: GJFDGODC_00606

180. L lactate dehydrogenase, EC 1.1.1.27
   NAD+ + L Lactate <-> Pyruvate + H + Nicotinamide adenine dinucleotide reduced  (cytosol)
   Genes: GJFDGODC_00182 or GJFDGODC_01118 or GJFDGODC_00768

181. histidinol phosphatase, EC 3.1.3.15
   H2O + L Histidinol phosphate -> Phosphate + L Histidinol  (cytosol)
   Genes: GJFDGODC_02075

182. histidinol dehydrogenase, EC 1.1.1.23
   L Histidinol + H2O + 2 NAD+ -> L Histidine + 3 H + 2 Nicotinamide adenine dinucleotide reduced  (cytosol)
   Genes: GJFDGODC_02068

183. Histidyl tRNA synthetase
   L Histidine + tRNA His + ATP -> Diphosphate + L Histidyl tRNA His + H + AMP  (cytosol)
   Genes: GJFDGODC_02066 or GJFDGODC_01541

184. Glutamyl tRNA synthetase
   L Glutamate + tRNA Glu + ATP -> Diphosphate + L Glutamyl tRNA Glu + H + AMP  (cytosol)
   Genes: GJFDGODC_01275

185. glutamine synthetase, EC 6.3.1.2
   L Glutamate + Ammonium + ATP -> Phosphate + L Glutamine + ADP + H  (cytosol)
   Genes: GJFDGODC_01192

186. CTP synthase glutamine, EC 6.3.4.2
   L Glutamine + UTP + H2O + ATP -> L Glutamate + Phosphate + ADP + CTP + 2 H  (cytosol)
   Genes: GJFDGODC_00696

187. Glutamyl tRNAgln synthetase
   L Glutamate + tRNA Gln + ATP -> Diphosphate + glutamine tRNA charged with glutamate + H + AMP  (cytosol)
   Genes: GJFDGODC_01275

188. Glutaminyl tRNA synthetase
   glutamine tRNA charged with glutamate + Ammonium + ATP -> Diphosphate + L Glutaminyl tRNA Gln + H + AMP  (cytosol)
   Genes: GJFDGODC_00453 and GJFDGODC_00450 and GJFDGODC_00452

189. 4 amino 4 deoxychorismate synthase, EC 2.6.1.85
   Chorismate + L Glutamine -> L Glutamate + 4 amino 4 deoxychorismate  (cytosol)
   Genes: GJFDGODC_01743 and GJFDGODC_01744

190. 4 aminobenzoate synthase, EC 4.1.3.38
   4 amino 4 deoxychorismate -> Pyruvate + H + 4 Aminobenzoate  (cytosol)
   Genes: GJFDGODC_01743 and GJFDGODC_01744

191. dihydropteroate synthase, EC 2.5.1.15
   2 Amino 4 hydroxy 6 hydroxymethyl 7 8 dihydropteridine diphosphate + 4 Aminobenzoate -> Diphosphate + Dihydropteroate  (cytosol)
   Genes: GJFDGODC_01146

192. anthranilate synthase, EC 4.1.3.27
   Chorismate + L Glutamine -> Pyruvate + L Glutamate + Anthranilate + H  (cytosol)
   Genes: GJFDGODC_02409 and GJFDGODC_02410

193. anthranilate phosphoribosyltransferase, EC 2.4.2.18
   5 Phospho alpha D ribose 1 diphosphate + Anthranilate -> Diphosphate + N 5 Phospho D ribosyl anthranilate  (cytosol)
   Genes: GJFDGODC_02411

194. phosphoribosylanthranilate isomerase, EC 5.3.1.24
   N 5 Phospho D ribosyl anthranilate <-> 1 2 Carboxyphenylamino 1 deoxy D ribulose 5 phosphate  (cytosol)
   Genes: GJFDGODC_02417

195. indole 3 glycerol phosphate synthase, EC 4.1.1.48
   H + 1 2 Carboxyphenylamino 1 deoxy D ribulose 5 phosphate -> H2O + C 3 Indolyl glycerol 3 phosphate + CO2  (cytosol)
   Genes: GJFDGODC_02416

196. tryptophan synthase indoleglycerol phosphate, EC 4.2.1.20
   L Serine + C 3 Indolyl glycerol 3 phosphate -> Glyceraldehyde 3 phosphate + L Tryptophan + H2O  (cytosol)
   Genes: GJFDGODC_02419 and GJFDGODC_02420

197. transketolase, EC 2.2.1.1
   alpha D Ribose 5 phosphate + D Xylulose 5 phosphate <-> Sedoheptulose 7 phosphate + Glyceraldehyde 3 phosphate  (cytosol)
   Genes: GJFDGODC_01597

198. glyceraldehyde 3 phosphate dehydrogenase NAD, EC 1.2.1.12, 1.2.1.59
   Phosphate + Glyceraldehyde 3 phosphate + NAD+ <-> 3 Phospho D glyceroyl phosphate + H + Nicotinamide adenine dinucleotide reduced  (cytosol)
   Genes: GJFDGODC_00503 or GJFDGODC_02004

199. phosphoglycerate kinase, EC 2.7.2.3
   ATP + 3 Phospho D glycerate <-> 3 Phospho D glyceroyl phosphate + ADP  (cytosol)
   Genes: GJFDGODC_00375

200. sedoheptulose 7 phosphate isomerase
   Sedoheptulose 7 phosphate <-> D Glycero D manno heptose 7 phosphate  (cytosol)
   Genes: GJFDGODC_01259

201. aromatic amino acid aminotransferase phenylalanine
   Indolepyruvate + L Phenylalanine <-> L Tryptophan + Phenylpyruvate  (cytosol)
   Genes: GJFDGODC_01697

202. aromatic amino acid aminotransferase phenylalanine
   4 Methyl 2 oxopentanoate + L Phenylalanine <-> L Leucine + Phenylpyruvate  (cytosol)
   Genes: GJFDGODC_01697

203. Leucyl tRNA synthetase
   L Leucine + tRNA Leu + ATP -> Diphosphate + L Leucyl tRNA Leu + H + AMP  (cytosol)
   Genes: GJFDGODC_01369

204. Tryptophanyl tRNA synthetase
   tRNA Trp + L Tryptophan + ATP -> Diphosphate + L Tryptophanyl tRNA Trp + H + AMP  (cytosol)
   Genes: GJFDGODC_01685

205. carbamoyl phosphate synthase glutamine hydrolysing, EC 6.3.5.5
   L Glutamine + H2O + 2 ATP + Bicarbonate -> L Glutamate + Phosphate + 2 ADP + Carbamoyl phosphate + 2 H  (cytosol)
   Genes: GJFDGODC_00213 and GJFDGODC_01622

206. aspartate carbamoyltransferase, EC 2.1.3.2
   Carbamoyl phosphate + L Aspartate -> Phosphate + H + N Carbamoyl L aspartate  (cytosol)
   Genes: GJFDGODC_01621

207. dihydroorotase, EC 3.5.2.3
   H2O + S Dihydroorotate <-> H + N Carbamoyl L aspartate  (cytosol)
   Genes: GJFDGODC_02308

208. Carbamate kinase reversible, EC 2.7.2.2
   CO2 + Ammonium + ATP <-> Carbamoyl phosphate + ADP + 2 H  (cytosol)
   Genes: GJFDGODC_01299 or GJFDGODC_01298

209. phosphoribosylformylglycinamidine synthase, EC 6.3.5.3
   L Glutamine + N2 Formyl N1 5 phospho D ribosyl glycinamide + H2O + ATP -> L Glutamate + 2 Formamido N1 5 phospho D ribosyl acetamidine + ADP + Phosphate + 2 H  (cytosol)
   Genes: GJFDGODC_01984 and GJFDGODC_01982 and GJFDGODC_01983

210. phosphoribosylaminoimidazole synthetase, EC 6.3.3.1
   2 Formamido N1 5 phospho D ribosyl acetamidine + ATP -> Phosphate + ADP + H + 5 amino 1 5 phospho D ribosyl imidazole  (cytosol)
   Genes: GJFDGODC_02258

211. 4 amino 5 hydroxymethyl 2 methylpyrimidine synthetase
   H2O + 5 amino 1 5 phospho D ribosyl imidazole -> Glycolaldehyde + Phosphate + 0.5 O2 + 4 Amino 5 hydroxymethyl 2 methylpyrimidine  (cytosol)
   Genes: GJFDGODC_01100 or GJFDGODC_00772

212. hydroxymethylpyrimidine kinase ATP, EC 2.7.1.49
   ATP + 4 Amino 5 hydroxymethyl 2 methylpyrimidine -> ADP + 4 Amino 2 methyl 5 phosphomethylpyrimidine + H  (cytosol)
   Genes: GJFDGODC_00850 or GJFDGODC_00700

213. phosphomethylpyrimidine kinase, EC 2.7.4.7
   4 Amino 2 methyl 5 phosphomethylpyrimidine + ATP -> ADP + 2 Methyl 4 amino 5 hydroxymethylpyrimidine diphosphate  (cytosol)
   Genes: GJFDGODC_00850 or GJFDGODC_00700

214. thiamine phosphate diphosphorylase, EC 2.5.1.3
   4 Methyl 5 2 phosphoethyl thiazole + H + 2 Methyl 4 amino 5 hydroxymethylpyrimidine diphosphate -> Diphosphate + Thiamin monophosphate  (cytosol)
   Genes: GJFDGODC_00849

215. phosphoribosylaminoimidazole carboxylase, EC 4.1.1.21
   CO2 + 5 amino 1 5 phospho D ribosyl imidazole -> H + 5 amino 1 5 phospho D ribosyl imidazole 4 carboxylate  (cytosol)
   Genes: GJFDGODC_02246 and GJFDGODC_02245

216. phosphoribosylaminoimidazolesuccinocarboxamide synthase, EC 6.3.2.6
   5 amino 1 5 phospho D ribosyl imidazole 4 carboxylate + L Aspartate + ATP <-> S 2 5 Amino 1 5 phospho D ribosyl imidazole 4 carboxamidosuccinate + Phosphate + ADP + H  (cytosol)
   Genes: GJFDGODC_01981

217. adenylosuccinate lyase, EC 4.3.2.2
   S 2 5 Amino 1 5 phospho D ribosyl imidazole 4 carboxamidosuccinate -> Fumarate + 5 Amino 1 5 Phospho D ribosyl imidazole 4 carboxamide  (cytosol)
   Genes: GJFDGODC_01494

218. GMP synthase glutamine hydrolysing, EC 6.3.5.2
   L Glutamine + H2O + Xanthosine 5 phosphate + ATP -> L Glutamate + GMP + Diphosphate + 2 H + AMP  (cytosol)
   Genes: GJFDGODC_02237

219. guanylate kinase GMPATP, EC 2.7.4.8
   GMP + ATP <-> ADP + GDP  (cytosol)
   Genes: GJFDGODC_00867

220. guanylate kinase GMPdATP, EC 2.7.4.8
   GMP + dATP <-> dADP + GDP  (cytosol)
   Genes: GJFDGODC_00867

221. deoxyadenylate kinase, EC 2.7.4.11, 2.7.4.13, 2.7.4.3
   dAMP + ATP <-> ADP + dADP  (cytosol)
   Genes: GJFDGODC_01246

222. GMP reductase, EC 1.7.1.7
   Nicotinamide adenine dinucleotide phosphate reduced + GMP + 2 H -> NADP+ + Ammonium + IMP  (cytosol)
   Genes: GJFDGODC_01135

223. adenylosuccinate synthetase, EC 6.3.4.4
   L Aspartate + IMP + GTP -> Phosphate + GDP + N6 1 2 Dicarboxyethyl AMP + 2 H  (cytosol)
   Genes: GJFDGODC_01526

224. adenylosuccinate lyase, EC 4.3.2.2
   N6 1 2 Dicarboxyethyl AMP -> Fumarate + AMP  (cytosol)
   Genes: GJFDGODC_01494

225. IMP dehydrogenase, EC 1.1.1.205
   IMP + H2O + NAD+ -> Xanthosine 5 phosphate + H + Nicotinamide adenine dinucleotide reduced  (cytosol)
   Genes: GJFDGODC_00398

226. Imidazole glycerol 3 phosphate synthase, EC 2.4.2.-, 4.1.3.-, 4.3.2.
   L Glutamine + 5 5 phospho 1 deoxyribulos 1 ylamino methylideneamino 1 5 phosphoribosyl imidazole 4 carboxamide -> L Glutamate + D erythro 1 Imidazol 4 yl glycerol 3 phosphate + 2 H + 5 Amino 1 5 Phospho D ribosyl imidazole 4 carboxamide  (cytosol)
   Genes: GJFDGODC_02071 and GJFDGODC_02073

227. imidazoleglycerol phosphate dehydratase, EC 4.2.1.19
   H + D erythro 1 Imidazol 4 yl glycerol 3 phosphate -> H2O + 3 Imidazol 4 yl 2 oxopropyl phosphate  (cytosol)
   Genes: GJFDGODC_02069

228. glutamine phosphoribosyldiphosphate amidotransferase, EC 2.4.2.14
   H2O + L Glutamine + 5 Phospho alpha D ribose 1 diphosphate -> Diphosphate + 5 Phospho beta D ribosylamine + L Glutamate  (cytosol)
   Genes: GJFDGODC_01985

229. phosphoribosylglycinamide synthetase, EC 6.3.4.13
   5 Phospho beta D ribosylamine + Glycine + ATP -> Phosphate + N1 5 Phospho D ribosyl glycinamide + ADP + H  (cytosol)
   Genes: GJFDGODC_02248

230. phosphoribosylglycinamide formyltransferase, EC 2.1.2.2
   N1 5 Phospho D ribosyl glycinamide + 10 Formyltetrahydrofolate <-> H + N2 Formyl N1 5 phospho D ribosyl glycinamide + 5 6 7 8 Tetrahydrofolate  (cytosol)
   Genes: GJFDGODC_02257

231. formate tetrahydrofolate ligase, EC 6.3.4.3
   ATP + Formate + 5 6 7 8 Tetrahydrofolate -> ADP + Phosphate + 10 Formyltetrahydrofolate  (cytosol)
   Genes: GJFDGODC_01771

232. methenyltetrahydrofolate cyclohydrolase, EC 1.5.1.15, 3.5.4.9
   H2O + 5 10 Methenyltetrahydrofolate <-> H + 10 Formyltetrahydrofolate  (cytosol)
   Genes: GJFDGODC_01182

233. Methionyl tRNA formyltransferase, EC 2.1.2.9
   L Methionyl tRNA Met + 10 Formyltetrahydrofolate -> N Formylmethionyl tRNA + 5 6 7 8 Tetrahydrofolate  (cytosol)
   Genes: GJFDGODC_00875

234. asparagine synthase glutamine hydrolysing, EC 6.3.5.4
   L Glutamine + L Aspartate + H2O + ATP -> L Asparagine + L Glutamate + Diphosphate + H + AMP  (cytosol)
   Genes: GJFDGODC_00521 or GJFDGODC_00788

235. L asparaginase, EC 3.5.1.1, 3.5.1.38, 3.5.5.4
   L Asparagine + H2O -> L Aspartate + Ammonium  (cytosol)
   Genes: GJFDGODC_01446

236. Aspartyl tRNA synthetase
   tRNA Asp + ATP + L Aspartate -> Diphosphate + L Aspartyl tRNA Asp + H + AMP  (cytosol)
   Genes: GJFDGODC_01539

237. aspartate kinase, EC 2.7.2.4
   L Aspartate + ATP <-> ADP + 4 Phospho L aspartate  (cytosol)
   Genes: GJFDGODC_01443

238. aspartate semialdehyde dehydrogenase, EC 1.2.1.11
   Phosphate + NADP+ + L Aspartate 4 semialdehyde <-> Nicotinamide adenine dinucleotide phosphate reduced + 4 Phospho L aspartate + H  (cytosol)
   Genes: GJFDGODC_01600

239. aspartase racemase, EC 5.1.1.13
   D Aspartate <-> L Aspartate  (cytosol)
   Genes: GJFDGODC_00523

240. Asparaginyl tRNA synthetase, EC 6.1.1.22
   L Asparagine + tRNA Asn + ATP -> Diphosphate + L Asparaginyl tRNA Asn + H + AMP  (cytosol)
   Genes: GJFDGODC_00941

241. phosphoserine phosphatase L serine, EC 3.1.3.3
   H2O + O Phospho L serine -> L Serine + Phosphate  (cytosol)
   Genes: GJFDGODC_00049

242. L serine deaminase, EC 4.3.1.15, 4.3.1.17, 4.3.1.19
   L Serine -> Pyruvate + Ammonium  (cytosol)
   Genes: GJFDGODC_01360 and GJFDGODC_01359

243. Seryl tRNA synthetase
   L Serine + tRNA Ser + ATP -> Diphosphate + L Seryl tRNA Ser + H + AMP  (cytosol)
   Genes: GJFDGODC_00162

244. tryptophan synthase indole, EC 4.2.1.122, 4.2.1.20
   L Serine + Indole -> H2O + L Tryptophan  (cytosol)
   Genes: GJFDGODC_02419 and GJFDGODC_02420

245. methionine g lyase, EC 4.4.1.11
   H2O + L Methionine -> Methanethiol + 2 Oxobutanoate + Ammonium  (cytosol)
   Genes: GJFDGODC_01402

246. Methionyl tRNA synthetase
   tRNA Met + L Methionine + ATP -> Diphosphate + H + L Methionyl tRNA Met + AMP  (cytosol)
   Genes: GJFDGODC_01391

247. methionine adenosyltransferase, EC 2.5.1.6
   H2O + L Methionine + ATP -> Diphosphate + Phosphate + S Adenosyl L methionine  (cytosol)
   Genes: GJFDGODC_00864

248. cyclopropane fatty acid synthase n180
   cis Octadec 2 enoyl acyl carrier protein + S Adenosyl L methionine -> cyclopropanoyl octadecanoyl acyl carrier protein + S Adenosyl L homocysteine + H  (cytosol)
   Genes: GJFDGODC_00863

249. 2 oxoisovalerate dehydrogenase acylating 4 methyl 2 oxopentaoate, EC 1.2.1, 1.2.1.25
   4 Methyl 2 oxopentanoate + NAD+ + CoA <-> CO2 + Isovaleryl CoA + Nicotinamide adenine dinucleotide reduced  (cytosol)
   Genes: GJFDGODC_01691 and GJFDGODC_01690 and GJFDGODC_01693 and GJFDGODC_01692

250. isovaleryl coa phosphotransacetylation
   Phosphate + Isovaleryl CoA -> CoA + isovaleryl phosphate  (cytosol)
   Genes: GJFDGODC_01476

251. isovaleryl p acyl kinase
   ADP + isovaleryl phosphate -> 3 methylbutanoic acid + ATP  (cytosol)
   Genes: GJFDGODC_01318 or GJFDGODC_01319

252. L 2 hydroxyisocaproate dehydrogenase
   4 Methyl 2 oxopentanoate + H + Nicotinamide adenine dinucleotide reduced <-> NAD+ + L 2 hydroxyisocaproate  (cytosol)
   Genes: GJFDGODC_00173

253. Phenylalanyl tRNA synthetase
   tRNA Phe + ATP + L Phenylalanine -> Diphosphate + L Phenylalanyl tRNA Phe + H + AMP  (cytosol)
   Genes: GJFDGODC_01521 and GJFDGODC_01520

254. Tryptophanase L cysteine, EC 4.4.1.1, 4.4.1.28, 4.4.1.8
   H2O + L Cysteine -> Pyruvate + Hydrogen sulfide + Ammonium  (cytosol)
   Genes: GJFDGODC_01402

255. Cysteinyl tRNA synthetase
   tRNA Cys + L Cysteine + ATP -> Diphosphate + H + L Cysteinyl tRNA Cys + AMP  (cytosol)
   Genes: GJFDGODC_00919

256. O succinylhomoserine lyase L cysteine, EC 2.5.1.48
   O Succinyl L homoserine + L Cysteine -> L Cystathionine + Succinate + H  (cytosol)
   Genes: GJFDGODC_01505

257. cystathionine g lyase, EC 4.4.1.1
   H2O + L Cystathionine -> L Cysteine + 2 Oxobutanoate + Ammonium  (cytosol)
   Genes: GJFDGODC_01402

258. cystathionine b lyase, EC 4.4.1.8
   H2O + L Cystathionine -> Pyruvate + L Homocysteine + Ammonium  (cytosol)
   Genes: GJFDGODC_01402

259. 5 methyltetrahydropteroyltriglutamate homocysteine S methyltransferase
   5 Methyltetrahydropteroyltri L glutamate + L Homocysteine -> L Methionine + Tetrahydropteroyltri L glutamate  (cytosol)
   Genes: GJFDGODC_00841

260. Acetyl CoA ACP transacylase, EC 2.3.1.-, 2.3.1.179, 2.3.1.180
   Acetyl CoA + acyl carrier protein <-> CoA + Acetyl ACP  (cytosol)
   Genes: GJFDGODC_01412

261. glucosamine 1 phosphate N acetyltransferase, EC 2.3.1.157, 2.3.1.4
   Acetyl CoA + D Glucosamine 1 phosphate -> H + CoA + N Acetyl D glucosamine 1 phosphate  (cytosol)
   Genes: GJFDGODC_00885

262. UDP N acetylglucosamine diphosphorylase, EC 2.7.7.23
   UTP + H + N Acetyl D glucosamine 1 phosphate -> Diphosphate + UDP N acetyl D glucosamine  (cytosol)
   Genes: GJFDGODC_00885

263. UDP N acetylglucosamine 1 carboxyvinyltransferase, EC 2.5.1.7
   Phosphoenolpyruvate + UDP N acetyl D glucosamine -> Phosphate + UDP N acetyl 3 O 1 carboxyvinyl D glucosamine  (cytosol)
   Genes: GJFDGODC_00571 or GJFDGODC_01889

264. UDP N acetylenolpyruvoylglucosamine reductase, EC 1.3.1.98
   Nicotinamide adenine dinucleotide phosphate reduced + H + UDP N acetyl 3 O 1 carboxyvinyl D glucosamine -> NADP+ + UDP N acetylmuramate  (cytosol)
   Genes: GJFDGODC_01153

265. UDP N acetylmuramoyl L alanine synthetase, EC 6.3.2.8
   L Alanine + ATP + UDP N acetylmuramate -> Phosphate + ADP + UDP N acetylmuramoyl L alanine + H  (cytosol)
   Genes: GJFDGODC_01292

266. UDP N acetylmuramoyl L alanyl D glutamate synthetase, EC 6.3.2.9
   D Glutamate + UDP N acetylmuramoyl L alanine + ATP -> UDP N acetylmuramoyl L alanyl D glutamate + Phosphate + ADP + H  (cytosol)
   Genes: GJFDGODC_01918

267. UDP N acetylmuramoyl L alanyl D glutamate lysine synthetase alpha glutamate
   UDP N acetylmuramoyl L alanyl D glutamate + ATP + L Lysine -> Phosphate + UDP N acetylmuramoyl L alanyl D glutamyl L lysine + ADP + 2 H  (cytosol)
   Genes: GJFDGODC_01085 or GJFDGODC_00967

268. UDP N acetylmuramoyl L alanyl D glutamyl L lysyl D alanyl D alanine synthetase alpha glutamate, EC 6.3.2.10
   D Alanyl D alanine + UDP N acetylmuramoyl L alanyl D glutamyl L lysine + ATP -> ADP + Phosphate + UDP N acetylmuramoyl L alanyl D glutamyl L lysyl D alanyl D alanine  (cytosol)
   Genes: GJFDGODC_00536

269. phospho N acetylmuramoyl pentapeptide transferase alpha glutamate, EC 2.7.8.13
   Undecaprenyl phosphate + UDP N acetylmuramoyl L alanyl D glutamyl L lysyl D alanyl D alanine -> UMP + Undecaprenyl diphospho N acetylmuramoyl L alanyl D glutamyl L lysyl D alanyl D alanine  (cytosol)
   Genes: GJFDGODC_01166

270. UDP N acetylglucosamine N acetylmuramyl pentapeptide pyrophosphoryl undecaprenol N acetylglucosamine transferase, EC 2.4.1.227
   UDP N acetyl D glucosamine + Undecaprenyl diphospho N acetylmuramoyl L alanyl D glutamyl L lysyl D alanyl D alanine -> UDP + H + Undecaprenyl diphospho N acetylmuramoyl N acetylglucosamine L alanyl D glutamyl L lysyl D alanyl D alanine  (cytosol)
   Genes: GJFDGODC_01919

271. peptidoglycan glycosyltransferase
   Undecaprenyl diphospho N acetylmuramoyl N acetylglucosamine L alanyl D glutamyl L lysyl D alanyl D alanine -> peptidoglycan + Undecaprenyl diphosphate  (cytosol)
   Genes: (GJFDGODC_01214 and GJFDGODC_00539 and GJFDGODC_01895) or (GJFDGODC_01214 and GJFDGODC_01167 and GJFDGODC_01895)

272. uridylate kinase UMP, EC 2.7.4.14, 2.7.4.22, 2.7.4.4
   UMP + ATP -> UDP + ADP  (cytosol)
   Genes: GJFDGODC_01321

273. UDP N acetylmuramoyl L alanyl D glutamyl meso 2 6 diaminopimelate synthetase, EC 6.3.2.13
   UDP N acetylmuramoyl L alanyl D glutamate + meso 2 6 Diaminoheptanedioate + ATP -> UDP N acetylmuramoyl L alanyl D gamma glutamyl meso 2 6 diaminopimelate + Phosphate + ADP + H  (cytosol)
   Genes: GJFDGODC_00967

274. UDP N acetylglucosamineundecaprenylphosphate N acetylglucosamine 1 phosphate transferase
   Undecaprenyl phosphate + UDP N acetyl D glucosamine -> UMP + Undecaprenyl diphospho N acetyl glucosamine  (cytosol)
   Genes: GJFDGODC_00979

275. maltose O acetyltransferase, EC 2.3.1.79
   Acetyl CoA + Maltose -> Acetyl maltose + CoA  (cytosol)
   Genes: GJFDGODC_02464 or GJFDGODC_02286

276. Spermidine acetyltransferase N8, EC 2.3.1.57, 2.6.1.29
   Acetyl CoA + Spermidine -> N8 Acetylspermidine + H + CoA  (cytosol)
   Genes: GJFDGODC_01608

277. N hydroxyarylamine O acetyltransferase
   Acetyl CoA + N Hydroxyarylamine -> CoA + N Acetoxyarylamine  (cytosol)
   Genes: GJFDGODC_00662

278. phosphoglucosamine mutase, EC 5.4.2.10
   D Glucosamine 1 phosphate <-> D Glucosamine 6 phosphate  (cytosol)
   Genes: GJFDGODC_00713

279. purine nucleoside phosphorylase Deoxyguanosine, EC 2.4.2.1, 2.4.2.4
   Phosphate + Deoxyguanosine <-> Guanine + 2 Deoxy D ribose 1 phosphate  (cytosol)
   Genes: GJFDGODC_01775

280. purine nucleoside phosphorylase Deoxyinosine, EC 2.4.2.1, 2.4.2.4
   Deoxyinosine + Phosphate <-> Hypoxanthine + 2 Deoxy D ribose 1 phosphate  (cytosol)
   Genes: GJFDGODC_01775

281. purine nucleoside phosphorylase Inosine, EC 2.4.2.1, 2.4.2.15
   Phosphate + Inosine <-> Hypoxanthine + alpha D Ribose 1 phosphate  (cytosol)
   Genes: GJFDGODC_01775

282. hypoxanthine phosphoribosyltransferase Hypoxanthine, EC 2.4.2.8
   5 Phospho alpha D ribose 1 diphosphate + Hypoxanthine -> Diphosphate + IMP  (cytosol)
   Genes: GJFDGODC_01849 or GJFDGODC_02253

283. purine nucleoside phosphorylase Xanthosine, EC 2.4.2.-, 2.4.2.1
   Phosphate + Xanthosine <-> Xanthine + alpha D Ribose 1 phosphate  (cytosol)
   Genes: GJFDGODC_01775

284. pyrimidine nucleoside phosphorylase cytosine, EC 2.4.2.2
   Cytosine + alpha D Ribose 1 phosphate <-> Cytidine + Phosphate  (cytosol)
   Genes: GJFDGODC_00278

285. cytidine deaminase, EC 3.5.4.5
   H2O + H + Cytidine -> Uridine + Ammonium  (cytosol)
   Genes: GJFDGODC_00275

286. uridine kinase ITPUridine, EC 2.7.1.48
   Uridine + ITP -> IDP + UMP + H  (cytosol)
   Genes: GJFDGODC_01475

287. uridine kinase GTPUridine, EC 2.7.1.48
   Uridine + GTP -> H + UMP + GDP  (cytosol)
   Genes: GJFDGODC_01475

288. uridine kinase ATPUridine, EC 2.7.1.213, 2.7.1.48
   Uridine + ATP -> ADP + UMP + H  (cytosol)
   Genes: GJFDGODC_01475

289. pyrimidine nucleoside phosphorylase uracil, EC 2.4.2.2, 2.4.2.3
   Phosphate + Uridine <-> Uracil + alpha D Ribose 1 phosphate  (cytosol)
   Genes: GJFDGODC_01344

290. pyrimidine nucleoside phosphorylase pyrimidine nucleoside
   Phosphate + Pyrimidine nucleoside <-> Pyrimidine + alpha D Ribose 1 phosphate  (cytosol)
   Genes: GJFDGODC_00278

291. purine nucleoside phosphorylase Guanosine, EC 2.4.2.1, 2.4.2.15
   Phosphate + Guanosine <-> Guanine + alpha D Ribose 1 phosphate  (cytosol)
   Genes: GJFDGODC_01775

292. guanine phosphoribosyltransferase, EC 2.4.2.22, 2.4.2.7, 2.4.2.8
   5 Phospho alpha D ribose 1 diphosphate + Guanine -> Diphosphate + GMP  (cytosol)
   Genes: GJFDGODC_01849 or GJFDGODC_02253

293. phosphopentomutase, EC 5.4.2, 5.4.2.2, 5.4.2.7
   alpha D Ribose 1 phosphate <-> alpha D Ribose 5 phosphate  (cytosol)
   Genes: GJFDGODC_01777

294. phosphoribosylpyrophosphate synthetase, EC 2.7.6.1
   alpha D Ribose 5 phosphate + ATP <-> 5 Phospho alpha D ribose 1 diphosphate + H + AMP  (cytosol)
   Genes: GJFDGODC_00913 or GJFDGODC_01371

295. xanthine phosphoribosyltransferase, EC 2.4.2.22, 2.4.2.8
   5 Phospho alpha D ribose 1 diphosphate + Xanthine -> Diphosphate + Xanthosine 5 phosphate  (cytosol)
   Genes: GJFDGODC_01136

296. NAPRTase, EC 2.4.2.11
   5 Phospho alpha D ribose 1 diphosphate + H + Nicotinate -> Diphosphate + Nicotinate D ribonucleotide  (cytosol)
   Genes: GJFDGODC_01078

297. nicotinate nucleotide adenylyltransferase, EC 2.7.7.1, 2.7.7.18
   Nicotinate D ribonucleotide + H + ATP -> Diphosphate + Deamino NAD  (cytosol)
   Genes: GJFDGODC_01076 or GJFDGODC_00392

298. NAD synthase nh4, EC 6.3.1.5, 6.3.5.1
   Deamino NAD + Ammonium + ATP -> Diphosphate + H + NAD+ + AMP  (cytosol)
   Genes: GJFDGODC_01080

299. ATP phosphoribosyltransferase, EC 2.4.2.17
   5 Phospho alpha D ribose 1 diphosphate + ATP -> Diphosphate + 1 5 Phosphoribosyl ATP  (cytosol)
   Genes: GJFDGODC_02067

300. phosphoribosyl ATP pyrophosphatase, EC 3.6.1.31
   H2O + 1 5 Phosphoribosyl ATP -> Diphosphate + H + 1 5 Phosphoribosyl AMP  (cytosol)
   Genes: GJFDGODC_02074

301. phosphoribosyl AMP cyclohydrolase, EC 3.5.4.19
   H2O + H + 1 5 Phosphoribosyl AMP -> 1 5 Phosphoribosyl 5 5 phosphoribosylamino methylideneaminoimidazole 4 carboxamide  (cytosol)
   Genes: GJFDGODC_02074

302. 1 5 phosphoribosyl 5 5 phosphoribosylamino methylideneamino imidazole 4 carboxamide isomerase, EC 5.3.1.16
   1 5 Phosphoribosyl 5 5 phosphoribosylamino methylideneaminoimidazole 4 carboxamide <-> 5 5 phospho 1 deoxyribulos 1 ylamino methylideneamino 1 5 phosphoribosyl imidazole 4 carboxamide  (cytosol)
   Genes: GJFDGODC_02072

303. uracil phosphoribosyltransferase, EC 2.4.2.9
   5 Phospho alpha D ribose 1 diphosphate + Uracil -> Diphosphate + UMP  (cytosol)
   Genes: GJFDGODC_01501

304. orotate phosphoribosyltransferase, EC 2.4.2.10
   Diphosphate + Orotidine 5 phosphate <-> Orotate + 5 Phospho alpha D ribose 1 diphosphate  (cytosol)
   Genes: GJFDGODC_02307

305. dihydoorotic acid dehydrogenase NAD
   S Dihydroorotate + NAD+ <-> Orotate + H + Nicotinamide adenine dinucleotide reduced  (cytosol)
   Genes: GJFDGODC_00197 and GJFDGODC_00196

306. dihydoorotic acid dehydrogenase, EC 1.3.99.11
   S Dihydroorotate + O2 <-> Orotate + Hydrogen peroxide  (cytosol)
   Genes: GJFDGODC_01959 or (GJFDGODC_00197 and GJFDGODC_00196)

307. ribose 5 phosphate isomerase, EC 5.3.1.6
   alpha D Ribose 5 phosphate <-> D Ribulose 5 phosphate  (cytosol)
   Genes: GJFDGODC_00516 or GJFDGODC_01965

308. ribulose 5 phosphate 3 epimerase, EC 5.1.3.1
   D Ribulose 5 phosphate <-> D Xylulose 5 phosphate  (cytosol)
   Genes: GJFDGODC_01515 or GJFDGODC_01964

309. 3 4 Dihydroxy 2 butanone 4 phosphate, EC 4.1.99.12
   D Ribulose 5 phosphate -> 3 4 dihydroxy 2 butanone 4 phosphate + H + Formate  (cytosol)
   Genes: GJFDGODC_00627

310. riboflavin synthase, EC 2.5.1.78, 2.5.1.9
   3 4 dihydroxy 2 butanone 4 phosphate + 4 1 D Ribitylamino 5 aminouracil -> 2 H2O + 6 7 Dimethyl 8 1 D ribityl lumazine + Phosphate  (cytosol)
   Genes: GJFDGODC_00628

311. riboflavin synthase, EC 2.5.1.9
   2 6 7 Dimethyl 8 1 D ribityl lumazine -> 4 1 D Ribitylamino 5 aminouracil + Riboflavin  (cytosol)
   Genes: GJFDGODC_00626

312. flavin reductase, EC 1.5.1.30, 1.5.1.41
   Nicotinamide adenine dinucleotide phosphate reduced + H + Riboflavin -> Reduced riboflavin + NADP+  (cytosol)
   Genes: GJFDGODC_00057

313. riboflavin kinase, EC 2.7.1.26
   ATP + Riboflavin -> ADP + H + flavin mononucleotide  (cytosol)
   Genes: GJFDGODC_01117

314. FMN adenylyltransferase, EC 2.7.7.2
   H + ATP + flavin mononucleotide -> Diphosphate + FAD  (cytosol)
   Genes: GJFDGODC_01117

315. yUMP synthetase
   alpha D Ribose 5 phosphate + Uracil <-> H2O + Pseudouridine 5 phosphate  (cytosol)
   Genes: GJFDGODC_00776 or GJFDGODC_02120 or GJFDGODC_00509 or GJFDGODC_01210 or GJFDGODC_01116 or GJFDGODC_00621 or GJFDGODC_00701

316. cytidine kinase ATP, EC 2.7.1.213, 2.7.1.48
   ATP + Cytidine -> ADP + H + CMP  (cytosol)
   Genes: GJFDGODC_01475

317. cytidine kinase GTP, EC 2.7.1.213, 2.7.1.48
   GTP + Cytidine -> GDP + H + CMP  (cytosol)
   Genes: GJFDGODC_01475

318. cytidine kinase ITP, EC 2.7.1.48
   ITP + Cytidine -> IDP + H + CMP  (cytosol)
   Genes: GJFDGODC_01475

319. glycine transport inout via proton symport
   Glycine [extracellular space] + H [extracellular space] <-> H [cytosol] + Glycine [cytosol]
   Genes: GJFDGODC_00784 or GJFDGODC_00785

320. Glycyl tRNA synthetase
   Glycine + tRNA Gly + ATP -> Diphosphate + H + Glycyl tRNA Gly + AMP  (cytosol)
   Genes: GJFDGODC_01073 and GJFDGODC_01072

321. methylenetetrahydrofolate dehydrogenase NADP, EC 1.5.1.5
   5 10 Methylenetetrahydrofolate + NADP+ <-> Nicotinamide adenine dinucleotide phosphate reduced + 5 10 Methenyltetrahydrofolate  (cytosol)
   Genes: GJFDGODC_01182

322. methylenetetrahydrofolate reductase NADPH2, EC 1.5.1.20
   5 10 Methylenetetrahydrofolate + Nicotinamide adenine dinucleotide phosphate reduced + 2 H <-> NADP+ + 5 Methyltetrahydrofolate  (cytosol)
   Genes: GJFDGODC_00840

323. dTMP kinase, EC 2.7.4.12, 2.7.4.13, 2.7.4.9
   ATP + dTMP <-> ADP + dTDP  (cytosol)
   Genes: GJFDGODC_00746

324. uridylate kinase dUMP, EC 2.7.4.13, 2.7.4.4, 2.7.4.9
   dUMP + ATP -> ADP + dUDP  (cytosol)
   Genes: GJFDGODC_01321

325. ribonucleoside triphosphate reductase GTP, EC 1.17.4.2
   Reduced thioredoxin + GTP -> H2O + Oxidized thioredoxin + dGTP  (cytosol)
   Genes: GJFDGODC_00638 or GJFDGODC_00345

326. ribonucleoside diphosphate reductase GDP, EC 1.17.4.1
   Reduced thioredoxin + GDP -> H2O + Oxidized thioredoxin + dGDP  (cytosol)
   Genes: GJFDGODC_00639 and GJFDGODC_00640

327. ribonucleoside diphosphate reductase UDP, EC 1.17.4.1
   UDP + Reduced thioredoxin -> H2O + Oxidized thioredoxin + dUDP  (cytosol)
   Genes: GJFDGODC_00639 and GJFDGODC_00640

328. ribonucleoside diphosphate reductase ADP, EC 1.17.4.1
   Reduced thioredoxin + ADP -> H2O + Oxidized thioredoxin + dADP  (cytosol)
   Genes: GJFDGODC_00639 and GJFDGODC_00640

329. ribonucleoside triphosphate reductase ATP, EC 1.17.4.2
   Reduced thioredoxin + ATP -> H2O + Oxidized thioredoxin + dATP  (cytosol)
   Genes: GJFDGODC_00638 or GJFDGODC_00345

330. ribonucleoside diphosphate reductase CDP, EC 1.17.4.1
   CDP + Reduced thioredoxin -> H2O + dCDP + Oxidized thioredoxin  (cytosol)
   Genes: GJFDGODC_00639 and GJFDGODC_00640

331. cytidylate kinase dCMP, EC 2.7.4.13, 2.7.4.14, 2.7.4.25
   ATP + dCMP <-> ADP + dCDP  (cytosol)
   Genes: GJFDGODC_00154

332. beta glucosidase cellobiose, EC 3.2.1.21, 3.2.1.74
   cellobiose + H2O -> 2 D Glucose  (extracellular space)
   Genes: GJFDGODC_00437

333. D glucose transport via PEPPyr PTS
   Phosphoenolpyruvate [cytosol] + D Glucose [extracellular space] -> D Glucose 6 phosphate [cytosol] + Pyruvate [cytosol]
   Genes: GJFDGODC_01703 and (GJFDGODC_00157 or GJFDGODC_00156 or GJFDGODC_00158) and GJFDGODC_01704

334. Glucose 6 phosphate isomerase, EC 5.1.3.15, 5.3.1.9
   D Glucose 6 phosphate <-> beta D glucose 6 phosphate  (cytosol)
   Genes: GJFDGODC_00811

335. b phosphoglucomutase, EC 5.4.2.6
   beta D glucose 6 phosphate <-> beta D Glucose 1 phosphate  (cytosol)
   Genes: GJFDGODC_00708

336. maltose phosphorylase, EC 2.4.1.8
   Phosphate + Maltose <-> beta D Glucose 1 phosphate + D Glucose  (cytosol)
   Genes: GJFDGODC_02289 or GJFDGODC_00709

337. xylose isomerase, EC 5.3.1.5
   D Glucose <-> D Fructose  (cytosol)
   Genes: GJFDGODC_02243

338. fructokinase, EC 2.7.1.1, 2.7.1.4
   D Fructose + ATP -> ADP + H + D Fructose 6 phosphate  (cytosol)
   Genes: GJFDGODC_02238

339. hexokinase D glucoseATP, EC 2.7.1.1, 2.7.1.2
   D Glucose + ATP -> D Glucose 6 phosphate + ADP + H  (cytosol)
   Genes: GJFDGODC_01307

340. phosphoglucomutase, EC 5.4.2.2, 5.4.2.5, 5.4.2.8
   D Glucose 1 phosphate <-> D Glucose 6 phosphate  (cytosol)
   Genes: GJFDGODC_00713

341. glucose 6 phosphate dehydrogenase, EC 1.1.1.363, 1.1.1.49
   D Glucose 6 phosphate + NADP+ <-> Nicotinamide adenine dinucleotide phosphate reduced + H + 6 phospho D glucono 1 5 lactone  (cytosol)
   Genes: GJFDGODC_00528

342. 6 phosphogluconolactonase, EC 3.1.1.31
   H2O + 6 phospho D glucono 1 5 lactone -> H + 6 Phospho D gluconate  (cytosol)
   Genes: GJFDGODC_00072

343. phosphogluconate dehydrogenase, EC 1.1.1.351, 1.1.1.44
   NADP+ + 6 Phospho D gluconate -> CO2 + Nicotinamide adenine dinucleotide phosphate reduced + D Ribulose 5 phosphate  (cytosol)
   Genes: GJFDGODC_01207 or GJFDGODC_00030

344. L alanine transport inout via proton symport
   L Alanine [extracellular space] + H [extracellular space] <-> H [cytosol] + L Alanine [cytosol]
   Genes: GJFDGODC_00784 or GJFDGODC_00785

345. alanine racemase, EC 5.1.1.1
   L Alanine <-> D Alanine  (cytosol)
   Genes: GJFDGODC_02458

346. D Alanine lipoteichoic acid ligase
   0.01 Lipoteichoic acid n16 Lactis specific + 6 ATP + 6 D Alanine -> 6 Phosphate + 6 ADP + 0.01 Lipoteichoic acid n16 with 038 ala substitutions  (cytosol)
   Genes: GJFDGODC_00847 and GJFDGODC_00846 and GJFDGODC_00845 and GJFDGODC_00844

347. D alanine transport inout via proton symport
   D Alanine [extracellular space] + H [extracellular space] <-> H [cytosol] + D Alanine [cytosol]
   Genes: GJFDGODC_00784 or GJFDGODC_00785

348. D alanine D alanine ligase reversible, EC 6.3.2.4
   ATP + 2 D Alanine <-> Phosphate + D Alanyl D alanine + ADP + H  (cytosol)
   Genes: GJFDGODC_00537